One subsystem of blankName (saracardoso/Metabolic_Models), a genome-scale metabolic model of Homo sapiens: 13 reactions and 29 genes.

- O2 + tetrahydrobiopterin + tryptophan → 4alpha-hydroxytetrahydrobiopterin + 5-hydroxy-L-tryptophan in the cytosol. MAR04537 (EC 1.14.16.4), encoded by TPH1 or TPH2. KEGG R07213; MetaNetX MNXR107187.
- 5-hydroxy-L-tryptophan + H+ → CO2 + serotonin in the cytosol. MAR04545 (EC 4.1.1.28), encoded by DDC. PMID 11513473. Rhea 18534, 18533; KEGG R02701; MetaNetX MNXR107676, MNXR95078.
- acetyl-CoA + serotonin → CoA + H+ + N-acetyl-serotonin in the cytosol. MAR04546 (EC 2.3.1.87), encoded by AANAT. KEGG R02911.
- N-acetyl-serotonin + SAM → H+ + melatonin + SAH in the cytosol. MAR04547 (EC 2.1.1.4), encoded by ASMT. KEGG R03130.
- 6-hydroxymelatonin + H+ ⇌ hydroxide + melatonin in the cytosol. MAR04548 (EC 1.14.14.1), encoded by CYP1B1 or CYP1A1 or CYP1A2. PMID 12044950. KEGG R03629; MetaNetX MNXR103669, MNXR108309.
- hydroxide + melatonin → melatonin radical in the cytosol. MAR04552, no gene assigned. PMID 12044950. Closed in the default model.
- melatonin + O2 → formyl-N-acetyl-5-methoxykynurenamine in the cytosol. MAR04550 (EC 1.13.11.52), encoded by IDO1 or IDO2. PMID 12044950, 12044950. KEGG R03628; MetaNetX MNXR101457, MNXR108308. Closed in the default model.
- H2O + O2 + serotonin → 5-hydroxyindoleacetaldehyde + H+ + H2O2 + NH3 in the cytosol. MAR04558 (EC 1.4.3.4), encoded by MAOB or MAOA. KEGG R02908; MetaNetX MNXR95082.
- 5-hydroxyindoleacetaldehyde + H2O + NAD+ → 5-hydroxyindoleacetate + 2 H+ + NADH in the cytosol. MAR04559 (EC 1.2.1.3), encoded by ALDH3A2 or ALDH2 or ALDH1B1 or ALDH9A1 or ALDH7A1. PMID 8155713, 8605195. KEGG R04903; MetaNetX MNXR109205, MNXR95081.
- 5-hydroxyindoleacetaldehyde + H2O + O2 → 5-hydroxyindoleacetate + H+ + H2O2 in the cytosol. MAR04560 (EC 1.2.3.1), encoded by AOX1. PMID 11569919, 16143537. KEGG R04904; MetaNetX MNXR109206, MNXR95080. Closed in the default model.
- 5-hydroxyindoleacetaldehyde + H+ + NADPH ⇌ 5-hydroxytryptophol + NADP+ in the cytosol. MAR04561 (EC 1.1.1.1), encoded by ADHFE1 or ADH6 or ADH1A or ADH7 or ADH1B or ADH5 or ADH4 or ADH1C. PMID 10336614, 10336614, 10336614. MetaNetX MNXR103537.
- 5-hydroxytryptophol + SAM → 5-methoxytryptophol + H+ + SAH in the cytosol. MAR04563 (EC 2.1.1.6), encoded by COMT or LRRC51 or TOMT. PMID 7743212, 11821057. MetaNetX MNXR103698.
- cyclic-3-hydroxymelatonin + H2O → hydroxide + melatonin radical in the cytosol. MAR04553, no gene assigned. PMID 12044950. Closed in the default model.

Subsystem: Serotonin and melatonin biosynthesis